EMBL GEMs Parabacteroides distasonis ATCC 8503: Pyrimidine metabolism
Organism: Parabacteroides distasonis ATCC 8503
3 reactions and 3 genes.
The model file names no subsystems; reactions are grouped by the subsystem or pathway that their identifiers have in BiGG, VMH, KEGG or MetaCyc, so a group may be only a fragment of its pathway.

1. DCMP deaminase, EC 3.5.4.12
   DCMP + H+ + H2O <-> DUMP + Ammonium  (cytosol)
   Genes: FQN59_RS14595 [WP_008778036_1]

2. ITP:cytidine 5'-phosphotransferase, EC 2.7.1.48
   Cytidine + ITP -> CMP + H+ + IDP  (cytosol)
   Genes: WP_005862771.1

3. Uridine kinase (ITP:Uridine), EC 2.7.1.48
   ITP + Uridine -> H+ + IDP + UMP  (cytosol)
   Genes: WP_005860083.1 or WP_005862771.1